crotonyl-CoA/ethylmalonyl-CoA/hydroxybutyryl-CoA cycle (engineered) in an organism or community that the file does not name
Subsystem of ER (cumbof/muODE), a genome-scale metabolic model of an organism or community that the file does not name. It holds 5 reactions and 1 gene.

reaction | equation | compartment | EC | gene rule | PMID
rxn09475_c0: acyl-CoA oxidase (octadecanoyl-CoA), peroxisomal | H+ + O2 + strcoa -> H2O2 + (2E)-Octadecenoyl-CoA | cytosol | 1.3.3.6 | CP001107_1_589 | -
rxn09476_c0: acyl-CoA oxidase (hexadecanoyl-CoA), peroxisomal | O2 + Palmitoyl-CoA -> H2O2 + (2E)-Hexadecenoyl-CoA | cytosol | 1.3.3.6 | CP001107_1_589 | -
rxn09477_c0: acyl-CoA oxidase | O2 + Myristoyl-CoA -> H2O2 + (2E)-Tetradecenoyl-CoA | cytosol | 1.3.3.6 | CP001107_1_589 | -
rxn09478_c0: acyl-CoA oxidase (dodecanoyl-CoA), peroxisomal | O2 + Lauroyl-CoA -> H2O2 + (2E)-Dodecenoyl-CoA | cytosol | 1.3.3.6 | CP001107_1_589 | -
rxn09479_c0: acyl-CoA oxidase (decanoyl-CoA), peroxisomal | O2 + Decanoyl-CoA -> H2O2 + (2E)-Decenoyl-CoA | cytosol | 1.3.3.6 | CP001107_1_589 | -